proline to cytochrome bo oxidase electron transfer in an organism or community that the file does not name
Subsystem of GCA_000742135.1 (dienerlab/2026_strain_course), a genome-scale metabolic model of an organism or community that the file does not name. It holds 3 reactions and 11 genes.

1. L-erythro-4-Hydroxyglutamate:NAD+ oxidoreductase (rxn03424_c0), EC 1.2.1.88
   2 H+ + NADH + 4-Hydroxy-L-glutamate <=> H2O + NAD + L-4-Hydroxyglutamatesemialdehyde  (cytosol)
   Genes: KN046818_1_1491 or KN046818_1_1511 or KN046818_1_1952 or KN046818_1_3190 or KN046818_1_389

2. proline oxidase (rxn13741_c0), EC 1.5.5.2
   L-Proline + Ubiquinone-8 => H+ + 1-Pyrroline-5-carboxylate + Ubiquinol-8  (cytosol)
   Genes: KN046818_1_1511 or KN046818_1_803

3. ubiquinol oxidase (H+-transporting) (rxn90145_c0), EC 7.1.1.3
   5 H+ [cytosol] + O2 [cytosol] + 2 Ubiquinol-8 [cytosol] => 2 H2O [cytosol] + 5 H+ [extracellular space] + 2 Ubiquinone-8 [cytosol]
   Genes: (KN046818_1_1221 or KN046818_1_1674 or KN046818_1_2352 or KN046818_1_868) and KN046818_1_1222